Nicotinate and nicotinamide metabolism in Lactiplantibacillus plantarum
Subsystem of Lactobacillus plantarum strain 5-2 (Tjmoutinho/Lactobacillus), a genome-scale metabolic model of Lactiplantibacillus plantarum. It holds 8 reactions and 9 genes.
The model file names no subsystems; reactions are grouped by the subsystem or pathway that their identifiers have in BiGG, VMH, KEGG or MetaCyc, so a group may be only a fragment of its pathway.

1. Nicotinamide amidohydrolase, EC 3.5.1.19, 3.5.1.4
   H2O + Nicotinamide → NH3 + Niacin  (cytosol)
   Genes: 1590_._152_._peg_._2280

2. Nicotinate D-ribonucleotide:diphosphate phosphoribosyltransferase, EC 2.4.2.11
   PPi + Nicotinate ribonucleotide ⇌ PRPP + Niacin  (cytosol)
   Genes: 1590_._152_._peg_._2412 or 1590_._152_._peg_._496

3. Nicotinate-nucleotide:pyrophosphate phosphoribosyltransferase (carboxylating), EC 2.4.2.19
   H+ + PRPP + Quinolinate → CO2 + PPi + Nicotinate ribonucleotide  (cytosol)
   Genes: 1590_._152_._peg_._929

4. ATP:nicotinamide-nucleotide adenylyltransferase, EC 2.7.7.1, 2.7.7.18
   ATP + Nicotinate ribonucleotide ⇌ PPi + Deamido-NAD  (cytosol)
   Genes: 1590_._152_._peg_._1298 or 1590_._152_._peg_._1298

5. deamido-NAD+:ammonia ligase (AMP-forming), EC 6.3.1.5, 6.3.5.1
   ATP + NH3 + Deamido-NAD → NAD + PPi + AMP + 2 H+  (cytosol)
   Genes: 1590_._152_._peg_._497

6. ATP:N-ribosylnicotinamide 5'-phosphotransferase, EC 2.7.1.22
   ATP + N-Ribosylnicotinamide ⇌ ADP + H+ + Nicotinamide ribonucleotide  (cytosol)
   Genes: 1590_._152_._peg_._1788 or 1590_._152_._peg_._692

7. ATP:nicotinamide-nucleotide adenylyltransferase, EC 2.7.7.1, 2.7.7.18
   ATP + Nicotinamide ribonucleotide ⇌ NAD + PPi  (cytosol)
   Genes: 1590_._152_._peg_._1298

8. ATP:NAD+ 2'-phosphotransferase, EC 2.7.1.23
   ATP + NAD ⇌ NADP + ADP + H+  (cytosol)
   Genes: 1590_._152_._peg_._1952

Genes: 1590_._152_._peg_._929, 1590_._152_._peg_._2280, 1590_._152_._peg_._1298, 1590_._152_._peg_._2412, 1590_._152_._peg_._496, 1590_._152_._peg_._1788, 1590_._152_._peg_._692, 1590_._152_._peg_._1952, 1590_._152_._peg_._497